Galactose metabolism in Homo sapiens
Subsystem of Shen2019 (dwgoblue/SCOOTI), a genome-scale metabolic model of Homo sapiens. It holds 12 reactions and 19 genes.

1. galactokinase
   ATP + D-Galactose -> ADP + alpha-D-Galactose 1-phosphate + H+  (cytosol)
   Genes: GALK1 or GALK2 or GALK2

2. galactose-1-phosphate uridylyltransferase, EC 2.7.7.10, 2.7.7.64
   alpha-D-Galactose 1-phosphate + H+ + UTP <-> Diphosphate + UDPgalactose  (cytosol)
   Genes: GALT or GALT or GALT

3. UDPglucose 4-epimerase, EC 5.1.3.2
   UDPglucose <-> UDPgalactose  (cytosol)
   Genes: GALE or GALE

4. UDPglucose--hexose-1-phosphate uridylyltransferase, EC 2.7.7.12
   alpha-D-Galactose 1-phosphate + UDPglucose <-> D-Glucose 1-phosphate + UDPgalactose  (cytosol)
   Genes: GALT or GALT or GALT

5. UTP-glucose-1-phosphate uridylyltransferase
   D-Glucose 1-phosphate + H+ + UTP <-> Diphosphate + UDPglucose  (cytosol)
   Genes: UGP2 or UGP2 or UGP2

6. D-Galactose:NADP+ 1-oxidoreductase, EC 1.1.1.21
   D-Galactose + H+ + NADPH <-> Galactitol + NADP+  (cytosol)
   Genes: AKR1B1 or AKR1A1 or AKR1A1

7. ketohexokinase (D-tagatose)
   ATP + D-Tagatose -> ADP + H+ + D-Tagatose 1-phosphate  (cytosol)
   Genes: KHK or KHK

8. D-Tagatose 1-phosphate D-glyceraldehyde-3-phosphate-lyase
   D-Tagatose 1-phosphate <-> Dihydroxyacetone phosphate + D-Glyceraldehyde  (cytosol)
   Genes: ALDOB

9. b-galactosidase, extracellular, EC 3.2.1.108, 3.2.1.23
   H2O + Lactose -> D-Galactose + D-Glucose  (extracellular space)
   Genes: LCT

10. b-galactosidase,lysosomal, EC 3.2.1.108, 3.2.1.23
   H2O + Lactose -> D-Galactose + D-Glucose  (lysosome)
   Genes: (CTSA and GLB1 and GALNS and NEU1) or (CTSA and GLB1)

11. sucrose hydrolyzing enxyme, extracellular, EC 2.4.1.10, 2.4.1.4, 2.4.1.9
   H2O + Sucrose -> D-Fructose + D-Glucose  (extracellular space)
   Genes: SI or MGAM

12. UDPgalactose:D-glucose 4-beta-D-galactosyltransferase, Golgi apparatus, EC 2.4.1.22
   D-Glucose + UDPgalactose -> H+ + Lactose + UDP  (Golgi apparatus)
   Genes: (LALBA and B4GALT1) or B4GALT2 or B4GALT2